Pathway: Degradation of aromatic compounds - Actinobacillus arthritidis
KEGG pathway aart01220
Organism: Actinobacillus arthritidis (Prokaryotes > Bacteria > other Gammaproteobacteria > Actinobacillus)
Projected from a reference pathway through KEGG orthologs, so not all of it need apply to this organism.
Class: Pathway map

Microorganisms are known to be capable of degrading diverse chemical substances including man-made chemicals in the environment that are mostly aromatic compounds. This diagram illustrates combination patterns of reaction modules for biodegradation of aromatic compounds, consisting of three main types of ring dihydroxylation modules, followed by meta- or ortho-cleavage modules, together with an optional preprocessing module for converting methyl group to carboxyl group on the aromatic ring.

Reactions
3-Carboxy-cis,cis-muconate => 2-Carboxy-2,5-dihydro-5-oxofuran-2-acetate. 2-Carboxy-2,5-dihydro-5-oxofuran-2-acetate <=> 3-Carboxy-cis,cis-muconate (R03307, EC 5.5.1.2). Catalysed by 3-carboxy-cis,cis-muconate cycloisomerase: NYR89_02645.
Phenol => 4-Hydroxybenzoate. 4-Hydroxybenzoate <=> Phenol + CO2 (R01238, EC 4.1.1.61). Catalysed by flavin prenyltransferase: NYR89_03200.
1-Hydroxymethylnaphthalene => 1-Naphthaldehyde. 1-Hydroxymethylnaphthalene + NAD+ <=> 1-Naphthaldehyde + NADH + H+ (R06917, EC 1.1.1.1). Catalysed by S-(hydroxymethyl)glutathione dehydrogenase / alcohol dehydrogenase: NYR89_06175.
(2-Naphthyl)methanol => 2-Naphthaldehyde. (2-Naphthyl)methanol + NAD+ <=> 2-Naphthaldehyde + NADH + H+ (R06927, EC 1.1.1.1). Catalysed by S-(hydroxymethyl)glutathione dehydrogenase / alcohol dehydrogenase: NYR89_06175.
